Cardiolipin Biosynthesis CL(18:1(9Z)/18:1(11Z)/20:3(5Z,8Z,11Z)/20:4(5Z,8Z,11Z,14Z)) (SMP0084854, PW085872)

Organism: Caenorhabditis elegans
Category: Metabolite Pathway / Metabolic

Description:
Cardiolipin (CL) is an important component of the inner mitochondrial membrane where it constitutes about 20% of the total lipid composition. It is essential for the optimal function of numerous enzymes that are involved in mitochondrial energy metabolism (Wikipedia). Cardiolipin biosynthesis occurs mainly in the mitochondria, but there also exists an alternative synthesis route for CDP-diacylglycerol that takes place in the endoplasmic reticulum. This second route may supplement this pathway. All membrane-localized enzymes are coloured dark green in the image. First, dihydroxyacetone phosphate (or glycerone phosphate) from glycolysis is used by the cytosolic enzyme glycerol-3-phosphate dehydrogenase [NAD(+)] to synthesize sn-glycerol 3-phosphate. Second, the mitochondrial outer membrane enzyme glycerol-3-phosphate acyltransferase esterifies an acyl-group to the sn-1 position of sn-glycerol 3-phosphate to form 1-acyl-sn-glycerol 3-phosphate (lysophosphatidic acid or LPA). Third, the enzyme 1-acyl-sn-glycerol-3-phosphate acyltransferase converts LPA into phosphatidic acid (PA or 1,2-diacyl-sn-glycerol 3-phosphate) by esterifying an acyl-group to the sn-2 position of the glycerol backbone. PA is then transferred to the inner mitochondrial membrane to continue cardiolipin synthesis. Fourth, magnesium-dependent phosphatidate cytidylyltransferase catalyzes the conversion of PA into CDP-diacylglycerol. Fifth, CDP-diacylglycerol--glycerol-3-phosphate 3-phosphatidyltransferase synthesizes phosphatidylglycerophosphate (PGP). Sixth, phosphatidylglycerophosphatase and protein-tyrosine phosphatase dephosphorylates PGP to form phosphatidylglycerol (PG). Last, cardiolipin synthase catalyzes the synthesis of cardiolipin by transferring a phosphatidyl group from a second CDP-diacylglycerol to PG.

Proteins:
Probable glycerol-3-phosphate dehydrogenase 2 (gpdh-2, P34517); Probable cardiolipin synthase (CMP-forming) (crls-1, O01916); Uncharacterized protein (F13D11.3, Q19388); CDP-diacylglycerol--glycerol-3-phosphate 3-phosphatidyltransferase (pgs-1, Q9BL79); Phosphatidate cytidylyltransferase (cdgs-1, P53439); Putative 1-acyl-sn-glycerol-3-phosphate acyltransferase acl-1 (acl-1, Q93841); Probable glycerol-3-phosphate acyltransferase, mitochondrial (acl-6, Q22949)

Metabolites:
CDP-DG(18:1(9Z)/18:1(11Z)); CDP-DG(20:3(5Z,8Z,11Z)/20:4(5Z,8Z,11Z,14Z)); CL(18:1(9Z)/18:1(11Z)/20:3(5Z,8Z,11Z)/20:4(5Z,8Z,11Z,14Z)); Coenzyme A; Cytidine monophosphate; Cytidine triphosphate; Dihydroxyacetone phosphate; Glycerol 3-phosphate; Hydrogen Ion; LPA(18:1(9Z)/0:0); NAD; NADH; Oleoyl-CoA; PA(18:1(9Z)/18:1(11Z)); PG(18:1(9Z)/18:1(11Z)); PGP(18:1(9Z)/18:1(11Z)); Phosphate; Pyrophosphate; Water; cis-Vaccenoyl-CoA

Reactions and transport:
1. NADH + Dihydroxyacetone phosphate + Hydrogen Ion => NAD + Glycerol 3-phosphate; catalysed by Glycerol-3-phosphate dehydrogenase [NAD(+)], cytoplasmic (gpdh-2)
2. Oleoyl-CoA + Glycerol 3-phosphate => Coenzyme A + LPA(18:1(9Z)/0:0); catalysed by Probable glycerol-3-phosphate acyltransferase, mitochondrial (acl-6)
3. LPA(18:1(9Z)/0:0) + cis-Vaccenoyl-CoA => Coenzyme A + PA(18:1(9Z)/18:1(11Z)); catalysed by Putative 1-acyl-sn-glycerol-3-phosphate acyltransferase acl-1 (acl-1)
4. Transport: PA(18:1(9Z)/18:1(11Z)) [Mitochondrial Outer Membrane] => PA(18:1(9Z)/18:1(11Z)) [Mitochondrial Inner Membrane]
5. Cytidine triphosphate + PA(18:1(9Z)/18:1(11Z)) => CDP-DG(18:1(9Z)/18:1(11Z)) + Pyrophosphate; catalysed by Phosphatidate cytidylyltransferase (cdgs-1); EC 2.7.7.41
6. CDP-DG(18:1(9Z)/18:1(11Z)) + Glycerol 3-phosphate => Cytidine monophosphate + PGP(18:1(9Z)/18:1(11Z)); catalysed by CDP-diacylglycerol--glycerol-3-phosphate 3-phosphatidyltransferase (pgs-1); EC 2.7.8.5
7. Water + PGP(18:1(9Z)/18:1(11Z)) => PG(18:1(9Z)/18:1(11Z)) + Phosphate; catalysed by Uncharacterized protein (F13D11.3)
8. PG(18:1(9Z)/18:1(11Z)) + CDP-DG(20:3(5Z,8Z,11Z)/20:4(5Z,8Z,11Z,14Z)) => Cytidine monophosphate + CL(18:1(9Z)/18:1(11Z)/20:3(5Z,8Z,11Z)/20:4(5Z,8Z,11Z,14Z)); catalysed by Probable cardiolipin synthase (CMP-forming) (crls-1)

Linked pathways:
Glycolysis via Dihydroxyacetone phosphate

References:
PMID 22409430, PMID 28978773, PMID 26121959, PMID 7906398, PMID 9851916, PMID 24449268